filtered-Reactions.tbl (DriesClose/Validation-PaRMMoSaHN): guanosine ribonucleotides de novo biosynthesis
Organism: an organism or community that the file does not name
7 reactions and 3 genes.

1. IMP:NAD+ oxidoreductase, EC 1.1.1.205, 1.2.1.14
   H2O + NAD + IMP <=> H+ + NADH + XMP  (cytosol)
   Genes: MAHDIM_01735
   KEGG R01130; MetaNetX MNXR100830

2. Xanthosine-5'-phosphate:ammonia ligase (AMP-forming), EC 6.3.5.2, 6.3.4.1
   ATP + NH3 + XMP => PPi + 3 H+ + AMP + GMP  (cytosol)
   Genes: MAHDIM_08075
   KEGG R01230; MetaNetX MNXR100383

3. ATP:GMP phosphotransferase, EC 2.7.4.8
   H+ + ATP + GMP <=> ADP + GDP  (cytosol)
   Genes: MAHDIM_11015
   KEGG R00332; MetaNetX MNXR100144

4. Xanthosine-5'-phosphate:L-glutamine amido-ligase (AMP-forming), EC 6.3.5.2, 6.3.4.1
   H2O + ATP + L-Glutamine + XMP => PPi + 3 H+ + L-Glutamate + AMP + GMP  (cytosol)
   Genes: MAHDIM_08075
   KEGG R01231; MetaNetX MNXR100384

5. ATP:(d)GMP phosphotransferase, EC 2.7.4.8
   H+ + ATP + dGMP <=> ADP + dGDP  (cytosol)
   Genes: MAHDIM_11015
   KEGG R02090; MetaNetX MNXR97320

6. 6-thioinosine 5'-monophosphate:NAD+ oxidoreductase, EC 1.1.1.205, 1.2.1.14
   H2O + NAD + 6-Thioinosine 5'-monophosphate <=> H+ + NADH + 6-Thioxanthine 5'-monophosphate  (cytosol)
   Genes: MAHDIM_01735
   KEGG R08240; MetaNetX MNXR95106

7. 6-thioxanthine 5'-monophosphate:L-glutamine amido-ligase (AMP-forming), EC 6.3.5.2, 6.3.4.1
   H2O + ATP + L-Glutamine + 6-Thioxanthine 5'-monophosphate => PPi + 3 H+ + L-Glutamate + AMP + 6-Thioguanosine monophosphate  (cytosol)
   Genes: MAHDIM_08075
   KEGG R08244; MetaNetX MNXR95107